AGORA2 Lactobacillus curvatus ERR2221163: Thiamine metabolism
Organism: Lactobacillus curvatus ERR2221163
6 reactions and 8 genes.
Reactions are grouped by the subsystem they have in other AGORA2 strains.

reaction | equation | compartment | EC | gene rule | PMID
HETZK: hydroxyethylthiazole kinase | 4-Methyl-5-(2-hydroxyethyl)-thiazole + ATP -> 4-Methyl-5-(2-phosphoethyl)-thiazole + ADP + proton | cytoplasm | 2.7.1.50 | ERR2221163.contigs.RAST.CDS.238 | -
TMPPP: thiamine-phosphate diphosphorylase | 2-Methyl-4-amino-5-hydroxymethylpyrimidine diphosphate + 4-Methyl-5-(2-phosphoethyl)-thiazole + proton -> Diphosphate + Thiamin monophosphate | cytoplasm | 2.5.1.3 | ERR2221163.contigs.RAST.CDS.240 | -
HMPK1: hydroxymethylpyrimidine kinase (ATP) | 4-Amino-5-hydroxymethyl-2-methylpyrimidine + ATP -> 4-Amino-2-methyl-5-phosphomethylpyrimidine + ADP + proton | cytoplasm | 2.7.1.49 | ERR2221163.contigs.RAST.CDS.1811 or ERR2221163.contigs.RAST.CDS.239 or ERR2221163.contigs.RAST.CDS.1647 | -
PMPK: phosphomethylpyrimidine kinase | 4-Amino-2-methyl-5-phosphomethylpyrimidine + ATP -> 2-Methyl-4-amino-5-hydroxymethylpyrimidine diphosphate + ADP | cytoplasm | 2.7.4.7 | ERR2221163.contigs.RAST.CDS.1811 or ERR2221163.contigs.RAST.CDS.1647 or ERR2221163.contigs.RAST.CDS.239 | -
THZPSN: thiazole phosphate synthesis | ATP + L-cysteine + 1-deoxy-D-xylulose 5-phosphate + L-tyrosine -> 4-Hydroxy-benzyl alcohol + 4-Methyl-5-(2-phosphoethyl)-thiazole + L-alanine + AMP + Carbon dioxide + Water + proton + Diphosphate | cytoplasm | - | unknown genes and (ERR2221163.contigs.RAST.CDS.852 or ERR2221163.contigs.RAST.CDS.1200) and unknown genes | -
TMDPK: Thiamin Pyrophosphokinase (Ec 2.7.6.2) | ATP + Thiamin -> AMP + proton + Thiamine diphosphate | cytoplasm | 2.7.6.2 | ERR2221163.contigs.RAST.CDS.1297 | -